One subsystem of EMBL GEMs Synergistes jonesii 78 1, a genome-scale metabolic model of Synergistes jonesii 78 1: 23 reactions and 10 genes.
The model file names no subsystems; reactions are grouped by the subsystem or pathway that their identifiers have in BiGG, VMH, KEGG or MetaCyc, so a group may be only a fragment of its pathway.

1. Acetyl-CoA C-acyltransferase (decanoyl-CoA) (r), EC 2.3.1.9
   3-Oxododecanoyl-CoA + CoA → Acetyl-CoA + Decanoyl-CoA (n-C10:0CoA)  (cytosol)
   Genes: EH55_RS04905 [WP_037975328_1] or EH55_RS10735 [WP_037977709_1]

2. Acetyl-CoA C-acetyltransferase, EC 2.3.1.9
   2 Acetyl-CoA ⇌ Acetoacetyl-CoA + CoA  (cytosol)
   Genes: EH55_RS04905 [WP_037975328_1] or EH55_RS08820 [WP_037976834_1] or EH55_RS10735 [WP_037977709_1]

3. Acetyl-CoA C-acyltransferase (butanoyl-CoA) (r), EC 2.3.1.9
   Acetyl-CoA + Butanoyl-CoA ⇌ 3-Oxohexanoyl-CoA + CoA  (cytosol)
   Genes: EH55_RS04905 [WP_037975328_1] or EH55_RS08820 [WP_037976834_1] or EH55_RS10735 [WP_037977709_1]

4. Acetyl-CoA C-acyltransferase (hexanoyl-CoA) (r), EC 2.3.1.9
   Acetyl-CoA + Hexanoyl-CoA (n-C6:0CoA) ⇌ 3-Oxooctanoyl-CoA + CoA  (cytosol)
   Genes: EH55_RS04905 [WP_037975328_1] or EH55_RS10735 [WP_037977709_1]

5. Acetyl-CoA C-acyltransferase (octanoyl-CoA) (r), EC 2.3.1.9
   Acetyl-CoA + Octanoyl-CoA (n-C8:0CoA) ⇌ 3-Oxodecanoyl-CoA + CoA  (cytosol)
   Genes: EH55_RS04905 [WP_037975328_1] or EH55_RS10735 [WP_037977709_1]

6. Acetyl-CoA C-acyltransferase (dodecanoyl-CoA) (r), EC 2.3.1.9
   Acetyl-CoA + Dodecanoyl-CoA (n-C12:0CoA) ⇌ 3-Oxotetradecanoyl-CoA + CoA  (cytosol)
   Genes: EH55_RS04905 [WP_037975328_1] or EH55_RS10735 [WP_037977709_1]

7. Acetyl-CoA C-acyltransferase (tetradecanoyl-CoA) (r), EC 2.3.1.9
   Acetyl-CoA + Tetradecanoyl-CoA (n-C14:0CoA) ⇌ 3-Oxohexadecanoyl-CoA + CoA  (cytosol)
   Genes: EH55_RS04905 [WP_037975328_1] or EH55_RS10735 [WP_037977709_1]

8. 3-hydroxyacyl-CoA dehydrogenase (3-oxohexadecanoyl-CoA), EC 1.1.1.35
   3-Oxohexadecanoyl-CoA + H+ + NADH ⇌ (S)-3-Hydroxyhexadecanoyl-CoA + NAD+  (cytosol)

9. 3-hydroxyacyl-CoA dehydratase (3-hydroxyhexadecanoyl-CoA), EC 4.2.1.74
   (S)-3-Hydroxyhexadecanoyl-CoA ⇌ H2O + Trans-Hexadec-2-enoyl-CoA  (cytosol)

10. 3-cis-2-trans-enoyl-CoA isomerase, EC 5.3.3.8
   Hexadecenoyl-CoA (n-C16:1CoA) ⇌ Trans-Hexadec-2-enoyl-CoA  (cytosol)

11. Acetyl-CoA acyltransferase (hexadecanoyl-CoA), (r)
   3-Oxooctadecanoyl-CoA + CoA ⇌ Acetyl-CoA + Palmitoyl-CoA (n-C16:0CoA)  (cytosol)
   Genes: EH55_RS04905 [WP_037975328_1] or EH55_RS10735 [WP_037977709_1]

12. Acetyl-CoA carboxylase, EC 6.4.1.2
   Acetyl-CoA + ATP + Bicarbonate → ADP + H+ + Malonyl-CoA + Phosphate  (cytosol)

13. Malonyl-CoA-ACP transacylase, EC 2.3.1.86
   Acyl carrier protein + Malonyl-CoA ⇌ CoA + Malonyl-[acyl-carrier protein]  (cytosol)
   Genes: fabD [WP_037977112_1] or (fabD [WP_037977112_1] and acpP [WP_037977116_1])

14. Beta-ketoacyl-ACP synthase, EC 2.3.1.86
   Acetyl-ACP + H+ + Malonyl-[acyl-carrier protein] → Acyl carrier protein + Acetoacetyl-ACP + CO2  (cytosol)
   Genes: EH55_RS07450 [WP_037976332_1] or EH55_RS09390 [WP_037977107_1] or fabF [WP_037977118_1]

15. Acetyl-CoA ACP transacylase, EC 2.3.1.86
   Acyl carrier protein + Acetyl-CoA ⇌ Acetyl-ACP + CoA  (cytosol)
   Genes: EH55_RS07450 [WP_037976332_1] or EH55_RS09390 [WP_037977107_1] or fabF [WP_037977118_1] or (EH55_RS09390 [WP_037977107_1] and acpP [WP_037977116_1])

16. Beta-ketoacyl-ACP synthase (2), EC 2.3.1.180
   Acetyl-CoA + H+ + Malonyl-[acyl-carrier protein] → Acetoacetyl-ACP + CO2 + CoA  (cytosol)
   Genes: EH55_RS07450 [WP_037976332_1] or EH55_RS09390 [WP_037977107_1] or fabF [WP_037977118_1] or EH55_RS07445 [WP_081839492_1]

17. Malonyl-ACP decarboxylase, EC 4.1.1.87
   H+ + Malonyl-[acyl-carrier protein] → Acetyl-ACP + CO2  (cytosol)
   Genes: EH55_RS07450 [WP_037976332_1] or EH55_RS09390 [WP_037977107_1] or fabF [WP_037977118_1]

18. Acyl-CoA dehydrogenase (octadecanoyl-CoA)
   FAD + Stearoyl-CoA (n-C18:0CoA) ⇌ FADH2 + Trans-Octadec-2-enoyl-CoA  (cytosol)

19. 3-cis-2-trans-enoyl-CoA isomerase, EC 5.3.3.8
   Octadecenoyl-CoA (n-C18:1CoA) ⇌ Trans-Octadec-2-enoyl-CoA  (cytosol)

20. 3-hydroxyacyl-CoA dehydratase (3-hydroxyoctadecanoyl-CoA), EC 4.2.1.134
   (S)-3-Hydroxyoctadecanoyl-CoA ⇌ H2O + Trans-Octadec-2-enoyl-CoA  (cytosol)

21. 3-hydroxyacyl-CoA dehydrogenase (3-oxooctadecanoyl-CoA), peroxisomal, EC 1.1.1.35
   3-Oxooctadecanoyl-CoA + H+ + NADH ⇌ (S)-3-Hydroxyoctadecanoyl-CoA + NAD+  (cytosol)

22. CDP-Diacylglycerol pyrophostatase (Ecoli)
   H2O + 0.02 CDPdiacylglycerol (E coli) → CMP + 2 H+ + 0.02 Phosphatidate (E.coli)  (cytosol)

23. CDP-Diacylglycerol synthetase (Ecoli)
   CTP + H+ + 0.02 Phosphatidate (E.coli) ⇌ Diphosphate + 0.02 CDPdiacylglycerol (E coli)  (cytosol)
   Genes: WP_051682867.1

Subsystem: Membrane Lipid Metabolism